A KEGG organism pathway
Organism: Lactococcus lactis subsp. lactis Il1403 (Prokaryotes > Bacteria > Bacilli > Lactococcus)
Derived from the reference map by orthology, which does not show that the pathway is active here.

Reactions:
- L-Glutamate => L-Glutamyl 5-phosphate. ATP + L-Glutamate <=> ADP + L-Glutamyl 5-phosphate (R00239, EC 2.7.2.11). Catalysed by glutamate 5-kinase: proB (L0117).
- L-Glutamyl 5-phosphate => L-Glutamate 5-semialdehyde. L-Glutamate 5-semialdehyde + Orthophosphate + NADP+ <=> L-Glutamyl 5-phosphate + NADPH + H+ (R03313, EC 1.2.1.41). Catalysed by glutamate-5-semialdehyde dehydrogenase: proA (L0116).

This pathway is Carbapenem biosynthesis - Lactococcus lactis subsp. lactis Il1403.
KEGG pathway lla00332
Class: Metabolism > Biosynthesis of other secondary metabolites

Carbapenems are broad-spectrum beta-lactam antibiotics, which are often considered as the antibiotics of last resort. A naturally occurring carbapenem, thienamycin, was first discovered in Streptomyces cattleya. This diagram shows how a simple carbapenem, carbapenem-3-carboxylate, is synthesized from malonyl-CoA and pyrroline-5-carboxylate. For structurally complex carbapenems, such as thienamycin, olivanic acid, epi-thienamycin and carbapenems of the OA-6129 group, uncertainty remains about the mechanism and timing for the inversion of the C-5 carbapenam bridgehead, the desaturation of the C-2/C-3 bond and the attachment of the C-2 and C-6 side chains.
